One subsystem of Listeria_monocytogenes_serotype_7_SLCC_2482 (opencobra/cobratoolbox), a genome-scale metabolic model of Listeria monocytogenes serotype 7: 11 reactions and 5 genes.

1. DCMP Deaminase, EC 3.5.4.12
   dCMP + H2O + H+ <-> dUMP + Ammonium  (cytosol)
   Genes: 863767.5.peg.1543

2. 5-Nucleotidase (dUMP), EC 3.1.3.5, 3.1.3.89
   dUMP + H2O -> Deoxyuridine + phosphate  (cytosol)
   Genes: 863767.5.peg.145

3. DUTP Diphosphatase, EC 3.6.1.-, 3.6.1.23, 3.6.1.9
   dUTP + H2O -> dUMP + H+ + Diphosphate  (cytosol)
   Genes: 863767.5.peg.1758

4. 5-Nucleotidase (UMP), EC 3.1.3.5
   H2O + UMP -> phosphate + Uridine  (cytosol)
   Genes: 863767.5.peg.145

5. Pyrimidine-Nucleoside Phosphorylase (Uracil), EC 2.4.2.2, 2.4.2.3
   phosphate + Uridine <-> alpha-D-Ribose 1-phosphate + uracil  (cytosol)
   Genes: 863767.5.peg.2053

6. pyrimidine nucleoside phosphorylase cytosine
   cytosine + alpha-D-Ribose 1-phosphate <-> Cytidine + phosphate  (cytosol)
   Genes: 863767.5.peg.2053

7. Cytidine Deaminase, EC 3.5.4.5
   Cytidine + H2O + H+ -> Ammonium + Uridine  (cytosol)
   Genes: 863767.5.peg.1522

8. 5-Nucleotidase (dCMP), EC 3.1.3.5, 3.1.3.89
   dCMP + H2O -> Deoxycytidine + phosphate  (cytosol)
   Genes: 863767.5.peg.145

9. Deoxycytidine Deaminase, EC 3.5.4.5
   Deoxycytidine + H2O + H+ -> Deoxyuridine + Ammonium  (cytosol)
   Genes: 863767.5.peg.1522

10. 5-Nucleotidase (CMP), EC 3.1.3.5, 3.1.3.91
   CMP + H2O -> Cytidine + phosphate  (cytosol)
   Genes: 863767.5.peg.145

11. 5-Nucleotidase (dTMP), EC 3.1.3.35, 3.1.3.5, 3.1.3.89
   dTMP + H2O -> phosphate + Thymidine  (cytosol)
   Genes: 863767.5.peg.145

Genes: 863767.5.peg.1522, 863767.5.peg.1543, 863767.5.peg.1758, 863767.5.peg.145, 863767.5.peg.2053

Subsystem: Pyrimidine catabolism